One subsystem of Gut microbiome atlas model msp_0498, a genome-scale metabolic model of Ruminococcus sp. CAG:488 (metagenomic species pangenome msp_0498): 16 reactions.
The model file names no subsystems; reactions are grouped by the subsystem or pathway that their identifiers have in BiGG, VMH, KEGG or MetaCyc, so a group may be only a fragment of its pathway.

- H2O + 2-Oxoglutaramate => NH3 + 2-Oxoglutarate in the cytosol. 2-Oxoglutaramate amidohydrolase (EC 3.5.1.3), no gene assigned.
- NADPH + 2-Oxoglutarate + L-Glutamine + H+ => NADP + 2 L-Glutamate in the cytosol. L-Glutamate:NADP+ oxidoreductase (transaminating) (EC 1.4.1.13), no gene assigned.
- ATP + NH3 + L-Glutamate => ADP + Phosphate + L-Glutamine + H+ in the cytosol. L-Glutamate:ammonia ligase (ADP-forming) (EC 6.3.1.2), no gene assigned.
- H2O + L-Glutamine => NH3 + L-Glutamate in the cytosol. L-Glutamine amidohydrolase (EC 3.5.1.2, 3.5.1.38, 6.3.5.5), no gene assigned.
- 2-Oxoglutarate + L-Alanine <=> Pyruvate + L-Glutamate in the cytosol. L-Alanine:2-oxoglutarate aminotransferase (EC 2.6.1.2), no gene assigned.
- 2-Oxoglutarate + L-Aspartate <=> L-Glutamate + Oxaloacetate in the cytosol. L-Aspartate:2-oxoglutarate aminotransferase (EC 2.6.1.1), no gene assigned.
- 2-Oxoglutarate + GABA <=> L-Glutamate + 4-Oxobutanoate in the cytosol. 4-Aminobutanoate:2-oxoglutarate aminotransferase (EC 2.6.1.19), no gene assigned.
- H2O + ATP + L-Aspartate + L-Glutamine => PPi + AMP + L-Glutamate + L-Asparagine in the cytosol. L-aspartate:L-glutamine amido-ligase (AMP-forming) (EC 6.3.5.4), no gene assigned.
- H2O + L-Asparagine => NH3 + L-Aspartate in the cytosol. L-Asparagine amidohydrolase (EC 3.5.1.1, 3.5.1.38), no gene assigned.
- H2O + O2 + L-Aspartate => NH3 + H2O2 + Oxaloacetate in the cytosol. L-Aspartic acid:oxygen oxidoreductase (deaminating) (EC 1.4.3.2, 1.4.3.16), no gene assigned.
- ATP + NH3 + L-Aspartate => PPi + AMP + L-Asparagine in the cytosol. L-Aspartate:ammonia ligase (AMP-forming) (EC 6.3.1.1), no gene assigned.
- ATP + L-Aspartate + Citrulline <=> PPi + AMP + L-Argininosuccinate in the cytosol. L-Citrulline:L-aspartate ligase (AMP-forming) (EC 6.3.4.5), no gene assigned.
- L-Argininosuccinate => L-Arginine + Fumarate in the cytosol. N-(L-Argininosuccinate) arginie-lyase (EC 4.3.2.1), no gene assigned.
- L-Glutamine + D-fructose-6-phosphate => L-Glutamate + D-Glucosamine phosphate in the cytosol. L-Glutamine:D-fructose-6-phosphate aminotransferase (hexose (EC 2.6.1.16), no gene assigned.
- NADPH + NH3 + 2-Oxoglutarate + H+ => H2O + NADP + L-Glutamate in the cytosol. L-Glutamate:NADP+ oxidoreductase (deaminating) (EC 1.4.1.3, 1.4.1.4), no gene assigned.
- H2O + 2-Oxosuccinamate => NH3 + Oxaloacetate in the cytosol. 2-Oxosuccinamate amidohydrolase (EC 3.5.1.3), no gene assigned.

Subsystem: Alanine, aspartate and glutamate metabolism